Lactobacillus fermentum strain NCC2970 (Tjmoutinho/Lactobacillus): D-Glutamine and D-glutamate metabolism
Organism: Limosilactobacillus fermentum
3 reactions and 3 genes.
The model file names no subsystems; reactions are grouped by the subsystem or pathway that their identifiers have in BiGG, VMH, KEGG or MetaCyc, so a group may be only a fragment of its pathway.

reaction | equation | compartment | EC | gene rule | PMID
glutamate racemase | L-Glutamate <-> D-Glutamate | cytosol | 5.1.1.3 | 1613__SBML_DOTpSBML_DOT__peg_._1457 or 1613__SBML_DOTpSBML_DOT__peg_._1811 | -
UDP-N-acetylmuramoyl-L-alanine:D-glutamate ligase(ADP-forming) | ATP + D-Glutamate + UDP-N-acetylmuramoyl-L-alanine -> ADP + Phosphate + H+ + UDP-N-acetylmuramoyl-L-alanyl-D-glutamate | cytosol | 6.3.2.9 | 1613__SBML_DOTpSBML_DOT__peg_._1502 | -
UDP-N-acetylmuramate:L-alanine ligase (ADP-forming) | ATP + L-Alanine + UDP-MurNAc -> ADP + Phosphate + H+ + UDP-N-acetylmuramoyl-L-alanine | cytosol | 6.3.2.8 | - | -